A KEGG organism pathway
Organism: Anaplasma marginale St. Maries (Prokaryotes > Bacteria > Alphaproteobacteria > Anaplasma)
Derived from the reference map by orthology, which does not show that the pathway is active here.

Reaction sequence 1
(1) UMP <=> UDP. ATP + UMP <=> ADP + UDP (R00158, EC 2.7.4.22). Catalysed by uridylate kinase: pyrH (AM128).
(2) UDP <=> UTP. ATP + UDP <=> ADP + UTP (R00156, EC 2.7.4.6). Catalysed by nucleoside-diphosphate kinase: ndk (AM1137).
(3) UTP => CTP. ATP + UTP + Ammonia <=> ADP + Orthophosphate + CTP (R00571, EC 6.3.4.2). Catalysed by CTP synthase: pyrG (AM018). Alternatively: ATP + UTP + L-Glutamine + H2O <=> ADP + Orthophosphate + CTP + L-Glutamate (R00573, EC 6.3.4.2). Catalysed by CTP synthase: pyrG.
(4) CTP <=> CDP. ATP + CDP <=> ADP + CTP (R00570, EC 2.7.4.6). Catalysed by nucleoside-diphosphate kinase: ndk.

Reaction sequence 2
(1) Pimeloyl-[acyl-carrier protein] => 8-Amino-7-oxononanoate. Pimeloyl-[acyl-carrier protein] + L-Alanine <=> 8-Amino-7-oxononanoate + Acyl-carrier protein + CO2 (R10124, EC 2.3.1.47). Catalysed by 8-amino-7-oxononanoate synthase: AM268.
(2) New starting compound: Pimeloyl-CoA => 8-Amino-7-oxononanoate. Pimeloyl-CoA + L-Alanine <=> 8-Amino-7-oxononanoate + CoA + CO2 (R03210, EC 2.3.1.47). Catalysed by 8-amino-7-oxononanoate synthase: AM268.
(3) 8-Amino-7-oxononanoate => 7,8-Diaminononanoate. S-Adenosyl-L-methionine + 8-Amino-7-oxononanoate <=> S-Adenosyl-4-methylthio-2-oxobutanoate + 7,8-Diaminononanoate (R03231, EC 2.6.1.62). Catalysed by adenosylmethionine---8-amino-7-oxononanoate aminotransferase: bioA (AM556).
(4) 7,8-Diaminononanoate => Dethiobiotin. ATP + 7,8-Diaminononanoate + CO2 <=> ADP + Orthophosphate + Dethiobiotin (R03182, EC 6.3.3.3). Catalysed by dethiobiotin synthetase: dtbS (AM1128).
(5) Dethiobiotin => Biotin. Dethiobiotin + Sulfur donor + 2 S-Adenosyl-L-methionine + 2 e- + 2 H+ <=> Biotin + 2 L-Methionine + 2 5'-Deoxyadenosine (R01078, EC 2.8.1.6). Catalysed by biotin synthase: bioB (AM969).

Reaction sequence 3
(1) IMP => N6-(1,2-Dicarboxyethyl)-AMP. GTP + IMP + L-Aspartate <=> GDP + Orthophosphate + N6-(1,2-Dicarboxyethyl)-AMP (R01135, EC 6.3.4.4). Catalysed by adenylosuccinate synthase: purA (AM856).
(2) N6-(1,2-Dicarboxyethyl)-AMP => AMP. N6-(1,2-Dicarboxyethyl)-AMP <=> Fumarate + AMP (R01083, EC 4.3.2.2). Catalysed by adenylosuccinate lyase: purB (AM384).
(3) AMP => ADP. ATP + AMP <=> 2 ADP (R00127, EC 2.7.4.3). Catalysed by adenylate kinase: adk (AM891).
(4) ADP => ATP. ATP + NDP <=> ADP + Nucleoside triphosphate (R00331, EC 2.7.4.6). Catalysed by nucleoside-diphosphate kinase: ndk.

Reaction sequence 4
(1) Octanoyl-[acp] => [Lipoyl-carrier protein E2]-N6-octanoyl-L-lysine. Octanoyl-[acp] + Lipoyl-carrier protein E2 <=> [Lipoyl-carrier protein E2]-N6-octanoyl-L-lysine + Acyl-carrier protein (R12427, EC 2.3.1.181). Catalysed by lipoyl(octanoyl) transferase: lipB (AM941).
(2) [Lipoyl-carrier protein E2]-N6-octanoyl-L-lysine => Enzyme N6-(dihydrolipoyl)lysine. [Lipoyl-carrier protein E2]-N6-octanoyl-L-lysine + [Fe-S] cluster scaffold protein carrying a [4Fe-4S]2+ cluster + 2 S-Adenosyl-L-methionine + 2 Reduced [2Fe-2S] ferredoxin + 8 H+ <=> Enzyme N6-(dihydrolipoyl)lysine + [Fe-S] cluster scaffold protein + 2 Hydrogen sulfide + 4 Fe2+ + 2 L-Methionine + 2 5'-Deoxyadenosine + 2 Oxidized [2Fe-2S] ferredoxin (R12423, EC 2.8.1.8). Catalysed by lipoyl synthase: lipA (AM820).
(3) From the substrate of step 1: Octanoyl-[acp] => [Glycine cleavage system H]-N6-octanoyl-L-lysine. Octanoyl-[acp] + Glycine cleavage system H <=> [Glycine cleavage system H]-N6-octanoyl-L-lysine + Acyl-carrier protein (R12428, EC 2.3.1.181). Catalysed by lipoyl(octanoyl) transferase: lipB.
(4) [Glycine cleavage system H]-N6-octanoyl-L-lysine => Dihydrolipoylprotein. [Glycine cleavage system H]-N6-octanoyl-L-lysine + [Fe-S] cluster scaffold protein carrying a [4Fe-4S]2+ cluster + 2 S-Adenosyl-L-methionine + 2 Reduced [2Fe-2S] ferredoxin + 8 H+ <=> Dihydrolipoylprotein + [Fe-S] cluster scaffold protein + 2 Hydrogen sulfide + 4 Fe2+ + 2 L-Methionine + 2 5'-Deoxyadenosine + 2 Oxidized [2Fe-2S] ferredoxin (R12424, EC 2.8.1.8). Catalysed by lipoyl synthase: lipA.

Reaction sequence 5
(1) L-Glutamate => gamma-L-Glutamyl-L-cysteine. ATP + L-Glutamate + L-Cysteine <=> ADP + Orthophosphate + gamma-L-Glutamyl-L-cysteine (R00894, EC 6.3.2.2). Catalysed by glutamate---cysteine ligase: AM1186.
(2) gamma-L-Glutamyl-L-cysteine => Glutathione. ATP + gamma-L-Glutamyl-L-cysteine + Glycine <=> ADP + Orthophosphate + Glutathione (R00497, EC 6.3.2.3). Catalysed by glutathione synthase: gshB (AM203).

Reaction sequence 6 (genes listed for only part of it)
(1) Malonyl-[acyl-carrier protein] => Malonyl-[acp] methyl ester. S-Adenosyl-L-methionine + Malonyl-[acyl-carrier protein] <=> S-Adenosyl-L-homocysteine + Malonyl-[acp] methyl ester (R09543, EC 2.1.1.197). Catalysed by malonyl-CoA O-methyltransferase: AM1306.
(2) Malonyl-[acp] methyl ester => 3-Ketoglutaryl-[acp] methyl ester. Malonyl-[acp] methyl ester + Malonyl-[acyl-carrier protein] <=> 3-Ketoglutaryl-[acp] methyl ester + CO2 + Acyl-carrier protein (R10115, EC 2.3.1.179). Catalysed by 3-oxoacyl-[acyl-carrier-protein] synthase II: fabB (AM338).
(3) 3-Ketoglutaryl-[acp] methyl ester => 3-Hydroxyglutaryl-[acp] methyl ester. 3-Ketoglutaryl-[acp] methyl ester + NADPH + H+ <=> 3-Hydroxyglutaryl-[acp] methyl ester + NADP+ (R10116, EC 1.1.1.100). Catalysed by 3-oxoacyl-[acyl-carrier protein] reductase: fabG (AM584).
(4) 3-Hydroxyglutaryl-[acp] methyl ester => Enoylglutaryl-[acp] methyl ester. 3-Hydroxyglutaryl-[acp] methyl ester <=> Enoylglutaryl-[acp] methyl ester + H2O (R10117, EC 4.2.1.59). Catalysed by 3-hydroxyacyl-[acyl-carrier-protein] dehydratase: fabZ (AM1098).
(5) Enoylglutaryl-[acp] methyl ester => Glutaryl-[acp] methyl ester. Enoylglutaryl-[acp] methyl ester + NADPH + H+ <=> Glutaryl-[acp] methyl ester + NADP+ (R10118, EC 1.3.1.10). Catalysed by enoyl-[acyl-carrier protein] reductase I: fabI (AM428).
(6) Glutaryl-[acp] methyl ester => 3-Ketopimeloyl-[acp] methyl ester. Glutaryl-[acp] methyl ester + Malonyl-[acyl-carrier protein] <=> 3-Ketopimeloyl-[acp] methyl ester + CO2 + Acyl-carrier protein (R10119, EC 2.3.1.179). Catalysed by 3-oxoacyl-[acyl-carrier-protein] synthase II: fabB.
(7) 3-Ketopimeloyl-[acp] methyl ester => 3-Hydroxypimeloyl-[acp] methyl ester. 3-Ketopimeloyl-[acp] methyl ester + NADPH + H+ <=> 3-Hydroxypimeloyl-[acp] methyl ester + NADP+ (R10120, EC 1.1.1.100). Catalysed by 3-oxoacyl-[acyl-carrier protein] reductase: fabG.
(8) 3-Hydroxypimeloyl-[acp] methyl ester => Enoylpimeloyl-[acp] methyl ester. 3-Hydroxypimeloyl-[acp] methyl ester <=> Enoylpimeloyl-[acp] methyl ester + H2O (R10121, EC 4.2.1.59). Catalysed by 3-hydroxyacyl-[acyl-carrier-protein] dehydratase: fabZ.
(9) Enoylpimeloyl-[acp] methyl ester => Pimeloyl-[acyl-carrier protein] methyl ester. Enoylpimeloyl-[acp] methyl ester + NADPH + H+ <=> Pimeloyl-[acyl-carrier protein] methyl ester + NADP+ (R10122, EC 1.3.1.10). Catalysed by enoyl-[acyl-carrier protein] reductase I: fabI.
(10) Pimeloyl-[acyl-carrier protein] methyl ester => Pimeloyl-[acyl-carrier protein]. Reaction R09725. No gene is listed for this step.

Reaction sequence 7 (genes listed for only part of it)
(1) GTP => 2,5-Diamino-6-(5-phospho-D-ribosylamino)pyrimidin-4(3H)-one. GTP + 4 H2O <=> Formate + 2,5-Diamino-6-(5-phospho-D-ribosylamino)pyrimidin-4(3H)-one + 2 Orthophosphate (R00425, EC 3.5.4.25). Catalysed by GTP cyclohydrolase II: ribA (AM1317).
(2) 2,5-Diamino-6-(5-phospho-D-ribosylamino)pyrimidin-4(3H)-one => 5-Amino-6-(5'-phosphoribosylamino)uracil. 2,5-Diamino-6-(5-phospho-D-ribosylamino)pyrimidin-4(3H)-one + H2O <=> 5-Amino-6-(5'-phosphoribosylamino)uracil + Ammonia (R03459, EC 3.5.4.26). Catalysed by diaminohydroxyphosphoribosylaminopyrimidine deaminase / 5-amino-6-(5-phosphoribosylamino)uracil reductase: ribD (AM015).
(3) 5-Amino-6-(5'-phosphoribosylamino)uracil => 5-Amino-6-(5'-phospho-D-ribitylamino)uracil. 5-Amino-6-(5'-phospho-D-ribitylamino)uracil + NADP+ <=> 5-Amino-6-(5'-phosphoribosylamino)uracil + NADPH + H+ (R03458, EC 1.1.1.193). Catalysed by diaminohydroxyphosphoribosylaminopyrimidine deaminase / 5-amino-6-(5-phosphoribosylamino)uracil reductase: ribD.
(4) 5-Amino-6-(5'-phospho-D-ribitylamino)uracil => 5-Amino-6-(1-D-ribitylamino)uracil. Reaction R07280. No gene is listed for this step.
(5) New starting compound: D-Ribulose 5-phosphate => L-3,4-Dihydroxybutan-2-one 4-phosphate. D-Ribulose 5-phosphate <=> L-3,4-Dihydroxybutan-2-one 4-phosphate + Formate (R07281, EC 4.1.99.12). Catalysed by 3,4-dihydroxy 2-butanone 4-phosphate synthase: ribA (AM1172).
(6) 5-Amino-6-(1-D-ribitylamino)uracil + L-3,4-Dihydroxybutan-2-one 4-phosphate => 6,7-Dimethyl-8-(D-ribityl)lumazine. 5-Amino-6-(1-D-ribitylamino)uracil + L-3,4-Dihydroxybutan-2-one 4-phosphate <=> 6,7-Dimethyl-8-(D-ribityl)lumazine + 2 H2O + Orthophosphate (R04457, EC 2.5.1.78). Catalysed by 6,7-dimethyl-8-ribityllumazine synthase: ribH (AM458).
(7) 6,7-Dimethyl-8-(D-ribityl)lumazine => Riboflavin. 2 6,7-Dimethyl-8-(D-ribityl)lumazine <=> Riboflavin + 5-Amino-6-(1-D-ribitylamino)uracil (R00066, EC 2.5.1.9). Catalysed by riboflavin synthase: ribA (AM120).
(8) Riboflavin => FMN. ATP + Riboflavin <=> ADP + FMN (R00549, EC 2.7.1.26). Catalysed by riboflavin kinase / FMN adenylyltransferase: ribF (AM1082).
(9) FMN => FAD. ATP + FMN <=> Diphosphate + FAD (R00161, EC 2.7.7.2). Catalysed by riboflavin kinase / FMN adenylyltransferase: ribF.

Reaction sequence 8 (genes listed for only part of it)
(1) L-Glutamate => L-Glutamyl-tRNA(Glu). tRNA(Glu) + L-Glutamate + ATP <=> L-Glutamyl-tRNA(Glu) + Diphosphate + AMP (R05578, EC 6.1.1.17). Catalysed by glutamyl-tRNA synthetase: gltX (AM039), gltX (AM775).
(2) L-Glutamyl-tRNA(Glu) => (S)-4-Amino-5-oxopentanoate. Reaction R04109. No gene is listed for this step.
(3) (S)-4-Amino-5-oxopentanoate => 5-Aminolevulinate. Reaction R02272. No gene is listed for this step.
(4) 5-Aminolevulinate => Porphobilinogen. 2 5-Aminolevulinate <=> Porphobilinogen + 2 H2O (R00036, EC 4.2.1.24). Catalysed by porphobilinogen synthase: hemB (AM417).
(5) Porphobilinogen => Hydroxymethylbilane. 4 Porphobilinogen + H2O <=> Hydroxymethylbilane + 4 Ammonia (R00084, EC 2.5.1.61). Catalysed by hydroxymethylbilane synthase: hemC (AM700).
(6) Hydroxymethylbilane => Uroporphyrinogen III. Hydroxymethylbilane <=> Uroporphyrinogen III + H2O (R03165, EC 4.2.1.75). Catalysed by uroporphyrinogen-III synthase: hypothetical protein (AM830).
(7) Uroporphyrinogen III => Coproporphyrinogen III. Uroporphyrinogen III <=> Coproporphyrinogen III + 4 CO2 (R03197, EC 4.1.1.37). Catalysed by uroporphyrinogen decarboxylase: hemE (AM1301).
(8) Coproporphyrinogen III => Protoporphyrinogen IX. Coproporphyrinogen III + Oxygen <=> Protoporphyrinogen IX + 2 CO2 + 2 H2O (R03220, EC 1.3.3.3). Catalysed by coproporphyrinogen III oxidase: hemF (AM762).
(9) Protoporphyrinogen IX => Protoporphyrin. Protoporphyrinogen IX + 3 Acceptor <=> Protoporphyrin + 3 Reduced acceptor (R12605, EC 1.3.99.-). Catalysed by protoporphyrinogen IX oxidase: AM1350.
(10) Protoporphyrin => Heme. Protoporphyrin + Fe2+ <=> Heme + 2 H+ (R00310, EC 4.98.1.1). Catalysed by protoporphyrin/coproporphyrin ferrochelatase: hemH (AM922).

Reaction sequence 9 (genes listed for only part of it)
(1) Chorismate <=> 4-Hydroxybenzoate. Reaction R01302. No gene is listed for this step.
(2) 4-Hydroxybenzoate + all-trans-Polyprenyl diphosphate => 4-Hydroxy-3-polyprenylbenzoate. all-trans-Polyprenyl diphosphate + 4-Hydroxybenzoate <=> 4-Hydroxy-3-polyprenylbenzoate + Diphosphate (R05000, EC 2.5.1.39). Catalysed by 4-hydroxybenzoate polyprenyltransferase: ubiA (AM876).
(3) 4-Hydroxy-3-polyprenylbenzoate => 2-Polyprenylphenol. 2-Polyprenylphenol + CO2 <=> 4-Hydroxy-3-polyprenylbenzoate (R04985, EC 4.1.1.98). Catalysed by 4-hydroxy-3-polyprenylbenzoate decarboxylase: AM1254; flavin prenyltransferase: ubiX (AM645).
(4) 2-Polyprenylphenol => 2-Polyprenyl-6-hydroxyphenol. Reaction R08768. No gene is listed for this step.
(5) 2-Polyprenyl-6-hydroxyphenol => 2-Polyprenyl-6-methoxyphenol. 2-Polyprenyl-6-hydroxyphenol + S-Adenosyl-L-methionine <=> 2-Polyprenyl-6-methoxyphenol + S-Adenosyl-L-homocysteine (R08769, EC 2.1.1.222). Catalysed by 2-polyprenyl-6-hydroxyphenyl methylase / 3-demethylubiquinone-9 3-methyltransferase: ubiG (AM566), ubiG (AM571).
(6) 2-Polyprenyl-6-methoxyphenol => 2-Methoxy-6-all-trans-polyprenyl-1,4-benzoquinol. 2-Polyprenyl-6-methoxyphenol + Oxygen <=> 2-Methoxy-6-all-trans-polyprenyl-1,4-benzoquinol + H2O (R12658, EC 1.14.13.-). Catalysed by 2-octaprenyl-6-methoxyphenol hydroxylase: ubiH (AM1289).
(7) 2-Methoxy-6-all-trans-polyprenyl-1,4-benzoquinol => 5-Methoxy-2-methyl-3-(all-trans-polyprenyl)benzene-1,4-diol. S-Adenosyl-L-methionine + 2-Methoxy-6-all-trans-polyprenyl-1,4-benzoquinol <=> S-Adenosyl-L-homocysteine + 5-Methoxy-2-methyl-3-(all-trans-polyprenyl)benzene-1,4-diol (R09737, EC 2.1.1.201). Catalysed by demethylmenaquinone methyltransferase / 2-methoxy-6-polyprenyl-1,4-benzoquinol methylase: ubiE (AM1000).
(8) 5-Methoxy-2-methyl-3-(all-trans-polyprenyl)benzene-1,4-diol => 3-Demethylubiquinol. 5-Methoxy-2-methyl-3-(all-trans-polyprenyl)benzene-1,4-diol + Reduced acceptor + Oxygen <=> 3-Demethylubiquinol + Acceptor + H2O (R12067, EC 1.14.99.60). Catalysed by 3-demethoxyubiquinol 3-hydroxylase: coq7 (AM349).
(9) 3-Demethylubiquinol => Ubiquinol. S-Adenosyl-L-methionine + 3-Demethylubiquinol <=> S-Adenosyl-L-homocysteine + Ubiquinol (R12657, EC 2.1.1.64). Catalysed by 2-polyprenyl-6-hydroxyphenyl methylase / 3-demethylubiquinone-9 3-methyltransferase: ubiG.

Reaction sequence 10
(1) L-Glutamine => Carbamoyl phosphate. 2 ATP + L-Glutamine + HCO3- + H2O <=> 2 ADP + Orthophosphate + L-Glutamate + Carbamoyl phosphate (R00575, EC 6.3.5.5). Catalysed by carbamoyl-phosphate synthase large subunit: carB (AM933); carbamoyl-phosphate synthase small subunit: carA (AM803).
(2) Carbamoyl phosphate => N-Carbamoyl-L-aspartate. Carbamoyl phosphate + L-Aspartate <=> Orthophosphate + N-Carbamoyl-L-aspartate (R01397, EC 2.1.3.2). Catalysed by aspartate carbamoyltransferase catalytic subunit: pyrB (AM662).
(3) N-Carbamoyl-L-aspartate => (S)-Dihydroorotate. (S)-Dihydroorotate + H2O <=> N-Carbamoyl-L-aspartate (R01993, EC 3.5.2.3). Catalysed by dihydroorotase: pyrC (AM939).
(4) (S)-Dihydroorotate => Orotate. (S)-Dihydroorotate + Quinone <=> Orotate + Hydroquinone (R01868, EC 1.3.5.2). Catalysed by dihydroorotate dehydrogenase: pyrD (AM273).
(5) Orotate + 5-Phospho-alpha-D-ribose 1-diphosphate => Orotidine 5'-phosphate. Orotidine 5'-phosphate + Diphosphate <=> Orotate + 5-Phospho-alpha-D-ribose 1-diphosphate (R01870, EC 2.4.2.10). Catalysed by orotate phosphoribosyltransferase: pyrE (AM087).
(6) Orotidine 5'-phosphate => UMP. Orotidine 5'-phosphate <=> UMP + CO2 (R00965, EC 4.1.1.23). Catalysed by orotidine-5'-phosphate decarboxylase: pyrF (AM448).

Reaction sequence 11 (genes listed for only part of it)
(1) Sulfur-carrier protein => Adenylyl-[sulfur-carrier protein]. Reaction R07459. No gene is listed for this step.
(2) Adenylyl-[sulfur-carrier protein] => Thiocarboxy-[sulfur-carrier protein]. Reaction R07461. No gene is listed for this step.
(3) New starting compound: Glycine => Iminoglycine. Glycine + Oxygen <=> Iminoglycine + Hydrogen peroxide (R07463, EC 1.4.3.19). Catalysed by glycine oxidase: thiO (AM863).
(4) 1-Deoxy-D-xylulose 5-phosphate + Iminoglycine + Thiocarboxy-[sulfur-carrier protein] => 2-[(2R,5Z)-2-Carboxy-4-methylthiazol-5(2H)-ylidene]ethyl phosphate. 1-Deoxy-D-xylulose 5-phosphate + Iminoglycine + Thiocarboxy-[sulfur-carrier protein] <=> 2-[(2R,5Z)-2-Carboxy-4-methylthiazol-5(2H)-ylidene]ethyl phosphate + Sulfur-carrier protein + 2 H2O (R10247, EC 2.8.1.10). Catalysed by thiazole synthase: thiG (AM037).
(5) 2-[(2R,5Z)-2-Carboxy-4-methylthiazol-5(2H)-ylidene]ethyl phosphate => 2-(2-Carboxy-4-methylthiazol-5-yl)ethyl phosphate. Reaction R09977. No gene is listed for this step.
(6) New starting compound: Aminoimidazole ribotide => 4-Amino-2-methyl-5-(phosphooxymethyl)pyrimidine. Aminoimidazole ribotide + S-Adenosyl-L-methionine <=> 4-Amino-2-methyl-5-(phosphooxymethyl)pyrimidine + 5'-Deoxyadenosine + L-Methionine + Formate + CO (R03472, EC 4.1.99.17). Catalysed by phosphomethylpyrimidine synthase: thiC (AM440).
(7) 4-Amino-2-methyl-5-(phosphooxymethyl)pyrimidine => 4-Amino-5-hydroxymethyl-2-methylpyrimidine diphosphate. ATP + 4-Amino-2-methyl-5-(phosphooxymethyl)pyrimidine <=> ADP + 4-Amino-5-hydroxymethyl-2-methylpyrimidine diphosphate (R04509, EC 2.7.4.7). Catalysed by hydroxymethylpyrimidine/phosphomethylpyrimidine kinase: thiD (AM295).
(8) 4-Amino-5-hydroxymethyl-2-methylpyrimidine diphosphate + 2-(2-Carboxy-4-methylthiazol-5-yl)ethyl phosphate => Thiamin monophosphate. 4-Amino-5-hydroxymethyl-2-methylpyrimidine diphosphate + 2-(2-Carboxy-4-methylthiazol-5-yl)ethyl phosphate <=> Thiamin monophosphate + Diphosphate + CO2 (R10712, EC 2.5.1.3). Catalysed by thiamine-phosphate pyrophosphorylase: thiE (AM318).
(9) Thiamin monophosphate => Thiamin diphosphate. ATP + Thiamin monophosphate <=> ADP + Thiamin diphosphate (R00617, EC 2.7.4.16). Catalysed by thiamine-monophosphate kinase: thiL (AM552).

Reaction sequence 12 (genes listed for only part of it)
(1) L-Aspartate => Iminoaspartate. Reaction R00481 or R07410 or R07407. No gene is listed for this step.
(2) Iminoaspartate => Quinolinate. Quinolinate + 2 H2O + Orthophosphate <=> Iminoaspartate + Glycerone phosphate (R04292, EC 2.5.1.72). Catalysed by quinolinate synthase: nadA (AM1307).
(3) Quinolinate => Nicotinate D-ribonucleotide. Nicotinate D-ribonucleotide + Diphosphate + CO2 <=> Quinolinate + 5-Phospho-alpha-D-ribose 1-diphosphate (R03348, EC 2.4.2.19). Catalysed by nicotinate-nucleotide pyrophosphorylase (carboxylating): nadC (AM1297).
(4) Nicotinate D-ribonucleotide => Deamino-NAD+. ATP + Nicotinate D-ribonucleotide <=> Diphosphate + Deamino-NAD+ (R03005, EC 2.7.7.18). Catalysed by nicotinate-nucleotide adenylyltransferase: AM432.
(5) Deamino-NAD+ => NAD+. ATP + Deamino-NAD+ + Ammonia <=> AMP + Diphosphate + NAD+ (R00189, EC 6.3.1.5). Catalysed by NAD+ synthase: nadE (AM416).

Reaction sequence 13 (genes listed for only part of it)
(1) Pantothenate => D-4'-Phosphopantothenate. ATP + Pantothenate <=> ADP + D-4'-Phosphopantothenate (R03018, EC 2.7.1.33). Catalysed by type III pantothenate kinase: AM271.
(2) D-4'-Phosphopantothenate => (R)-4'-Phosphopantothenoyl-L-cysteine. CTP + D-4'-Phosphopantothenate + L-Cysteine <=> CMP + Diphosphate + (R)-4'-Phosphopantothenoyl-L-cysteine (R04231, EC 6.3.2.5). Catalysed by phosphopantothenate---cysteine ligase (CTP): AM938.
(3) (R)-4'-Phosphopantothenoyl-L-cysteine => Pantetheine 4'-phosphate. Reaction R03269. No gene is listed for this step.
(4) Pantetheine 4'-phosphate => Dephospho-CoA. ATP + Pantetheine 4'-phosphate <=> Diphosphate + Dephospho-CoA (R03035, EC 2.7.7.3). Catalysed by pantetheine-phosphate adenylyltransferase: coaD (AM509).
(5) Dephospho-CoA => CoA. ATP + Dephospho-CoA <=> ADP + CoA (R00130, EC 2.7.1.24). Catalysed by dephospho-CoA kinase: coaE (AM438).

Reaction sequence 14 (genes listed for only part of it)
(1) Tetrahydrofolate => 5,10-Methylenetetrahydrofolate. 5,10-Methylenetetrahydrofolate + Glycine + H2O <=> Tetrahydrofolate + L-Serine (R00945, EC 2.1.2.1). Catalysed by glycine hydroxymethyltransferase: glyA (AM164).
(2) 5,10-Methylenetetrahydrofolate <=> 5,10-Methenyltetrahydrofolate. 5,10-Methylenetetrahydrofolate + NADP+ <=> 5,10-Methenyltetrahydrofolate + NADPH (R01220, EC 1.5.1.5). Catalysed by methylenetetrahydrofolate dehydrogenase (NADP+) / methenyltetrahydrofolate cyclohydrolase: folD (AM179).
(3) 5,10-Methenyltetrahydrofolate <=> 10-Formyltetrahydrofolate. 5,10-Methenyltetrahydrofolate + H2O <=> 10-Formyltetrahydrofolate + H+ (R01655, EC 3.5.4.9). Catalysed by methylenetetrahydrofolate dehydrogenase (NADP+) / methenyltetrahydrofolate cyclohydrolase: folD.
(4) 10-Formyltetrahydrofolate => Tetrahydrofolate. Reaction R00943. No gene is listed for this step.

Further reactions
* Demethylmenaquinol => Menaquinol. Demethylmenaquinol + S-Adenosyl-L-methionine <=> Menaquinol + S-Adenosyl-L-homocysteine (R09736, EC 2.1.1.163). Catalysed by demethylmenaquinone methyltransferase / 2-methoxy-6-polyprenyl-1,4-benzoquinol methylase: ubiE.
* Coproporphyrin III => Fe-coproporphyrin III. Fe-coproporphyrin III + 2 H+ <=> Coproporphyrin III + Fe2+ (R11329, EC 4.99.1.9). Catalysed by protoporphyrin/coproporphyrin ferrochelatase: hemH.
* Glycine => 5-Aminolevulinate. Succinyl-CoA + Glycine <=> 5-Aminolevulinate + CoA + CO2 (R00830, EC 2.3.1.37). Catalysed by 5-aminolevulinate synthase: hemA (AM1202).
* 7,8-Dihydroneopterin => 6-(Hydroxymethyl)-7,8-dihydropterin. 7,8-Dihydroneopterin <=> Glycolaldehyde + 6-(Hydroxymethyl)-7,8-dihydropterin (R03504, EC 4.1.2.25). Catalysed by 7,8-dihydroneopterin aldolase/epimerase/oxygenase: folB (AM563).
* 6-(Hydroxymethyl)-7,8-dihydropterin => Dihydropteroate. 6-(Hydroxymethyl)-7,8-dihydropterin + 4-Aminobenzoate <=> Dihydropteroate + H2O (R03066, EC 2.5.1.15). Catalysed by dihydropteroate synthase: folP (AM931).
* 6-Hydroxymethyl-7,8-dihydropterin diphosphate => Dihydropteroate. 6-Hydroxymethyl-7,8-dihydropterin diphosphate + 4-Aminobenzoate <=> Diphosphate + Dihydropteroate (R03067, EC 2.5.1.15). Catalysed by dihydropteroate synthase: folP.
* Dihydropteroate => Dihydrofolate. ATP + Dihydropteroate + L-Glutamate <=> ADP + Orthophosphate + Dihydrofolate (R02237, EC 6.3.2.12, 6.3.2.17). Catalysed by dihydrofolate synthase / folylpolyglutamate synthase: folC (AM699).
* 3-Amino-2-oxopropyl phosphate => Pyridoxine phosphate. 3-Amino-2-oxopropyl phosphate + 1-Deoxy-D-xylulose 5-phosphate <=> Pyridoxine phosphate + Orthophosphate + 2 H2O (R05838, EC 2.6.99.2). Catalysed by pyridoxine 5-phosphate synthase: pdxJ (AM434).
* Pyridoxine phosphate => Pyridoxal phosphate. Pyridoxine phosphate + Oxygen <=> Hydrogen peroxide + Pyridoxal phosphate (R00278, EC 1.4.3.5). Catalysed by pyridoxamine 5'-phosphate oxidase: pdxH (AM281).
* 3-Methyl-2-oxobutanoic acid => 2-Dehydropantoate. 5,10-Methylenetetrahydrofolate + 3-Methyl-2-oxobutanoic acid + H2O <=> Tetrahydrofolate + 2-Dehydropantoate (R01226, EC 2.1.2.11). Catalysed by 3-methyl-2-oxobutanoate hydroxymethyltransferase: panB (AM142).
* (R)-Pantoate + beta-Alanine => Pantothenate. ATP + (R)-Pantoate + beta-Alanine <=> AMP + Diphosphate + Pantothenate (R02473, EC 6.3.2.1). Catalysed by pantoate--beta-alanine ligase: panC (AM1089).
* 8-Amino-7-(carboxyamino)nonanoate => Dethiobiotin. 8-Amino-7-(carboxyamino)nonanoate + ATP <=> Dethiobiotin + ADP + Orthophosphate (R12934, EC 6.3.3.3). Catalysed by dethiobiotin synthetase: dtbS.
* Heme => Heme O. Heme + H2O + trans,trans-Farnesyl diphosphate <=> Heme O + Diphosphate (R07411, EC 2.5.1.141). Catalysed by heme o synthase: ctaB (AM1009).
* Heme O => Heme A. Heme O + H2O + 2 Acceptor <=> Heme A + 2 Reduced acceptor (R07412, EC 1.17.99.9). Catalysed by heme a synthase: coxW (AM141).
* GTP => 7,8-Dihydroneopterin 3'-triphosphate. GTP + H2O <=> 7,8-Dihydroneopterin 3'-triphosphate + Formate (R00424, EC 3.5.4.16). Catalysed by GTP cyclohydrolase IA: folE (AM619).
* 4-Methyl-5-(2-phosphooxyethyl)thiazole + 4-Amino-5-hydroxymethyl-2-methylpyrimidine diphosphate => Thiamin monophosphate. 4-Amino-5-hydroxymethyl-2-methylpyrimidine diphosphate + 4-Methyl-5-(2-phosphooxyethyl)thiazole <=> Diphosphate + Thiamin monophosphate (R03223, EC 2.5.1.3). Catalysed by thiamine-phosphate pyrophosphorylase: thiE.
* NAD+ => NADP+. ATP + NAD+ <=> ADP + NADP+ (R00104, EC 2.7.1.23). Catalysed by NAD+ kinase: AM106.
* Tetrahydrofolate <=> THF-L-glutamate. ATP + Tetrahydrofolate + L-Glutamate <=> ADP + Orthophosphate + THF-L-glutamate (R00942, EC 6.3.2.17). Catalysed by dihydrofolate synthase / folylpolyglutamate synthase: folC.
* 4-Amino-5-hydroxymethyl-2-methylpyrimidine => 4-Amino-2-methyl-5-(phosphooxymethyl)pyrimidine. ATP + 4-Amino-5-hydroxymethyl-2-methylpyrimidine <=> ADP + 4-Amino-2-methyl-5-(phosphooxymethyl)pyrimidine (R03471, EC 2.7.1.49). Catalysed by hydroxymethylpyrimidine/phosphomethylpyrimidine kinase: thiD.
* Enzyme N6-(dihydrolipoyl)lysine <=> Enzyme N6-(lipoyl)lysine. Enzyme N6-(dihydrolipoyl)lysine + NAD+ <=> Enzyme N6-(lipoyl)lysine + NADH + H+ (R07618, EC 1.8.1.4). Catalysed by dihydrolipoyl dehydrogenase: gor (AM215), lpdA (AM797).
* L-Methionine => S-Adenosyl-L-methionine. Orthophosphate + Diphosphate + S-Adenosyl-L-methionine <=> ATP + L-Methionine + H2O (R00177, EC 2.5.1.6). Catalysed by S-adenosylmethionine synthetase: metK (AM1288).
* L-Cysteine => [Enzyme]-S-sulfanylcysteine. [Enzyme]-cysteine + L-Cysteine <=> [Enzyme]-S-sulfanylcysteine + L-Alanine (R07460, EC 2.8.1.7). Catalysed by cysteine desulfurase: iscS (AM655), AM656.
* THF-polyglutamate <=> THF-polyglutamate. ATP + THF-polyglutamate(n) + L-Glutamate <=> ADP + Orthophosphate + THF-polyglutamate(n+1) (R04241, EC 6.3.2.17). Catalysed by dihydrofolate synthase / folylpolyglutamate synthase: folC.

Other genes on the map
* AM975: 2-amino-4-hydroxy-6-hydroxymethyldihydropteridine diphosphokinase [K00950; EC 2.7.6.3]

Name of this pathway: Biosynthesis of cofactors - Anaplasma marginale St. Maries
KEGG pathway ama01240
Class: Pathway map

Modules complete in this genome
* Adenine ribonucleotide biosynthesis, IMP => ADP,ATP (M00049)
* Pyrimidine ribonucleotide biosynthesis, UMP => UDP/UTP,CDP/CTP (M00052)
* Glutathione biosynthesis, glutamate => glutathione (M00118)
* Biotin biosynthesis, pimeloyl-ACP/CoA => biotin (M00123)
* Lipoic acid biosynthesis, plants and bacteria, octanoyl-ACP => dihydrolipoyl-E2/H (M00881)
